Pathway: Metabolic pathways - Citrobacter arsenatis (part 10 of 10)
KEGG pathway cars01100
Organism: Citrobacter arsenatis (Prokaryotes > Bacteria > Enterobacteria > Citrobacter)
The steps and any description are KEGG's general ones. This genome's genes are matched to them by orthology.

[Further reactions]
  Deoxyuridine <=> Uracil. Deoxyuridine + Orthophosphate <=> Uracil + 2-Deoxy-D-ribose 1-phosphate (R02484, EC 2.4.2.3, 2.4.2.4, 2.4.2.1). Catalysed by uridine phosphorylase: E1B03_01520; thymidine phosphorylase: deoA; purine-nucleoside phosphorylase: xapA; purine-nucleoside phosphorylase: deoD.
  (R)-Lactaldehyde <=> Methylglyoxal. (R)-Lactaldehyde + NAD+ <=> Methylglyoxal + NADH + H+ (R02527, EC 1.1.1.79). Catalysed by glyoxylate/hydroxypyruvate reductase: ghrA.
  (R)-S-Lactoylglutathione <=> Methylglyoxal. (R)-S-Lactoylglutathione <=> Glutathione + Methylglyoxal (R02530, EC 4.4.1.5). Catalysed by lactoylglutathione lyase: gloA (E1B03_12560), E1B03_14045.
  N-Trimethyl-2-aminoethylphosphonate <=> CMP-N-trimethyl-2-aminoethylphosphonate. CTP + N-Trimethyl-2-aminoethylphosphonate <=> Diphosphate + CMP-N-trimethyl-2-aminoethylphosphonate (R02590, EC 2.7.7.15). Catalysed by choline-phosphate cytidylyltransferase: E1B03_05750.
  Mannitol <=> D-Mannitol 1-phosphate. Protein N(pi)-phospho-L-histidine + Mannitol <=> Protein histidine + D-Mannitol 1-phosphate (R02704, EC 2.7.1.197). Catalysed by mannitol PTS system EIICBA or EIICB component: E1B03_25450.
  beta-D-Fructose 6-phosphate <=> alpha-D-Glucose 6-phosphate. alpha-D-Glucose 6-phosphate <=> beta-D-Fructose 6-phosphate (R02740, EC 5.3.1.9). Catalysed by glucose-6-phosphate isomerase: E1B03_02585; glucose-6-phosphate isomerase, archaeal: E1B03_04660, E1B03_04665.
  2-Deoxy-D-ribose 1-phosphate <=> 2-Deoxy-D-ribose 5-phosphate (R02749, EC 5.4.2.7). Catalysed by phosphopentomutase: deoB.
  2-Deoxy-D-ribose 5-phosphate <=> D-Glyceraldehyde 3-phosphate. 2-Deoxy-D-ribose 5-phosphate <=> D-Glyceraldehyde 3-phosphate + Acetaldehyde (R01066, EC 4.1.2.4). Catalysed by deoxyribose-phosphate aldolase: deoC (E1B03_04425).
  2-Deoxy-D-ribose 5-phosphate <=> Deoxyribose. 2-Deoxy-D-ribose 5-phosphate + ADP <=> Deoxyribose + ATP (R02750, EC 2.7.1.15). Catalysed by ribokinase: rbsK.
  3-Oxoacyl-[acyl-carrier protein] <=> (3R)-3-Hydroxyacyl-[acyl-carrier protein]. (3R)-3-Hydroxyacyl-[acyl-carrier protein] + NADP+ <=> 3-Oxoacyl-[acyl-carrier protein] + NADPH + H+ (R02767, EC 1.1.1.100). Catalysed by 3-oxoacyl-[acyl-carrier protein] reductase: E1B03_06045, E1B03_09450, fabG, E1B03_15095.
  (3R)-3-Hydroxyacyl-[acyl-carrier protein] <=> trans-2,3-Dehydroacyl-[acyl-carrier protein]. (3R)-3-Hydroxyacyl-[acyl-carrier protein] <=> trans-2,3-Dehydroacyl-[acyl-carrier protein] + H2O (R10208, EC 4.2.1.59). Catalysed by 3-hydroxyacyl-[acyl-carrier protein] dehydratase / trans-2-decenoyl-[acyl-carrier protein] isomerase: fabA; 3-hydroxyacyl-[acyl-carrier-protein] dehydratase: fabZ.
  UDP-N-acetylmuramoyl-L-alanine <=> UDP-N-acetylmuramoyl-L-alanyl-D-glutamate. ATP + UDP-N-acetylmuramoyl-L-alanine + D-Glutamate <=> ADP + Orthophosphate + UDP-N-acetylmuramoyl-L-alanyl-D-glutamate (R02783, EC 6.3.2.9). Catalysed by UDP-N-acetylmuramoylalanine--D-glutamate ligase: murD (E1B03_04985).
  UDP-N-acetylmuramoyl-L-alanyl-gamma-D-glutamyl-L-lysine <=> UDPMurNAc(oyl-L-Ala-D-gamma-Glu-L-Lys-D-Ala-D-Ala). ATP + UDP-N-acetylmuramoyl-L-alanyl-gamma-D-glutamyl-L-lysine + D-Alanyl-D-alanine <=> ADP + Orthophosphate + UDPMurNAc(oyl-L-Ala-D-gamma-Glu-L-Lys-D-Ala-D-Ala) (R04573, EC 6.3.2.10). Catalysed by UDP-N-acetylmuramoyl-tripeptide--D-alanyl-D-alanine ligase: murF.
  UDPMurNAc(oyl-L-Ala-D-gamma-Glu-L-Lys-D-Ala-D-Ala) <=> MurAc(oyl-L-Ala-D-gamma-Glu-L-Lys-D-Ala-D-Ala)-diphospho-undecaprenol. UDPMurNAc(oyl-L-Ala-D-gamma-Glu-L-Lys-D-Ala-D-Ala) + di-trans,poly-cis-Undecaprenyl phosphate <=> UMP + MurAc(oyl-L-Ala-D-gamma-Glu-L-Lys-D-Ala-D-Ala)-diphospho-undecaprenol (R05629, EC 2.7.8.13). Catalysed by phospho-N-acetylmuramoyl-pentapeptide-transferase: mraY.
  MurAc(oyl-L-Ala-D-gamma-Glu-L-Lys-D-Ala-D-Ala)-diphospho-undecaprenol <=> Undecaprenyl-diphospho-N-acetylmuramoyl-(N-acetylglucosamine)-L-alanyl-gamma-D-glutamyl-L-lysyl-D-alanyl-D-alanine. MurAc(oyl-L-Ala-D-gamma-Glu-L-Lys-D-Ala-D-Ala)-diphospho-undecaprenol + UDP-N-acetyl-alpha-D-glucosamine <=> Undecaprenyl-diphospho-N-acetylmuramoyl-(N-acetylglucosamine)-L-alanyl-gamma-D-glutamyl-L-lysyl-D-alanyl-D-alanine + UDP (R05662, EC 2.4.1.227). Catalysed by UDP-N-acetylglucosamine--N-acetylmuramyl-(pentapeptide) pyrophosphoryl-undecaprenol N-acetylglucosamine transferase: murG.
  XTP <=> Xanthosine 5'-phosphate. XTP + H2O <=> Xanthosine 5'-phosphate + Diphosphate (R02720, EC 3.6.1.66). Catalysed by XTP/dITP diphosphohydrolase: E1B03_22025.
  Pantetheine <=> Pantetheine 4'-phosphate. ATP + Pantetheine <=> ADP + Pantetheine 4'-phosphate (R02971, EC 2.7.1.33). Catalysed by type I pantothenate kinase: coaA.
  UDP-N-acetylmuramoyl-L-alanine <=> UDP-N-acetylmuramate. ATP + UDP-N-acetylmuramate + L-Alanine <=> ADP + Orthophosphate + UDP-N-acetylmuramoyl-L-alanine (R03193, EC 6.3.2.8). Catalysed by UDP-N-acetylmuramate--alanine ligase: murC (E1B03_05000).
  O-Acetyl-L-homoserine <=> L-Cystathionine. O-Acetyl-L-homoserine + L-Cysteine <=> L-Cystathionine + Acetate (R03217, EC 2.5.1.48). Catalysed by cystathionine gamma-synthase: metB.
  2-Carboxy-2,5-dihydro-5-oxofuran-2-acetate <=> 3-Carboxy-cis,cis-muconate (R03307, EC 5.5.1.2). Catalysed by 3-carboxy-cis,cis-muconate cycloisomerase: E1B03_09190, E1B03_20840.
  Pseudouridine <=> Pseudouridine 5'-phosphate. ATP + Pseudouridine <=> ADP + Pseudouridine 5'-phosphate (R03315, EC 2.7.1.83). Catalysed by pseudouridine kinase: E1B03_17765.
  (R)-3-(4-Hydroxyphenyl)lactate <=> 3-(4-Hydroxyphenyl)pyruvate. (R)-3-(4-Hydroxyphenyl)lactate + NAD+ <=> 3-(4-Hydroxyphenyl)pyruvate + NADH + H+ (R03337, EC 1.1.1.237). Catalysed by hydroxycarboxylate dehydrogenase B: E1B03_09210.
  (R)-3-(4-Hydroxyphenyl)lactate <=> 3-(4-Hydroxyphenyl)pyruvate. (R)-3-(4-Hydroxyphenyl)lactate + NADP+ <=> 3-(4-Hydroxyphenyl)pyruvate + NADPH + H+ (R03339, EC 1.1.1.237). Catalysed by hydroxycarboxylate dehydrogenase B: E1B03_09210.
  3-(2,3-Dihydroxyphenyl)propanoate <=> 2-Hydroxy-6-oxonona-2,4-diene-1,9-dioate. 3-(2,3-Dihydroxyphenyl)propanoate + Oxygen <=> 2-Hydroxy-6-oxonona-2,4-diene-1,9-dioate (R04376, EC 1.13.11.16). Catalysed by 2,3-dihydroxyphenylpropionate 1,2-dioxygenase: mhpB.
  2-Carboxy-2,5-dihydro-5-oxofuran-2-acetate <=> 2-Oxo-2,3-dihydrofuran-5-acetate. 2-Carboxy-2,5-dihydro-5-oxofuran-2-acetate <=> 2-Oxo-2,3-dihydrofuran-5-acetate + CO2 (R03470, EC 4.1.1.44). Catalysed by 4-carboxymuconolactone decarboxylase: E1B03_02115, E1B03_15015.
  2',3'-Cyclic AMP <=> 3'-AMP. 2',3'-Cyclic AMP + H2O <=> 3'-AMP (R03537, EC 3.1.4.16). Catalysed by 2',3'-cyclic-nucleotide 2'-phosphodiesterase / 3'-nucleotidase: E1B03_03610.
  3'-AMP <=> Adenosine. 3'-AMP + H2O <=> Adenosine + Orthophosphate (R01562, EC 3.1.3.6). Catalysed by 2',3'-cyclic-nucleotide 2'-phosphodiesterase / 3'-nucleotidase: E1B03_03610; 5'/3'-nucleotidase: surE.
  2',3'-Cyclic UMP <=> 3'-UMP. 2',3'-Cyclic UMP + H2O <=> 3'-UMP (R03538, EC 3.1.4.16). Catalysed by 2',3'-cyclic-nucleotide 2'-phosphodiesterase / 3'-nucleotidase: E1B03_03610.
  3'-UMP <=> Uridine. 3'-UMP + H2O <=> Uridine + Orthophosphate (R01877, EC 3.1.3.6). Catalysed by 2',3'-cyclic-nucleotide 2'-phosphodiesterase / 3'-nucleotidase: E1B03_03610; 5'/3'-nucleotidase: surE.
  Carbamate <=> Carbamoyl phosphate. ATP + Carbamate <=> ADP + Carbamoyl phosphate (R01395, EC 2.7.2.2, 6.3.5.5). Catalysed by carbamate kinase: E1B03_07370, E1B03_21625; carbamoyl-phosphate synthase large subunit: carB; carbamoyl-phosphate synthase small subunit: carA.
  L-Selenocysteine <=> L-Alanine + Hydrogen selenide. L-Selenocysteine + Reduced acceptor <=> Hydrogen selenide + L-Alanine + Acceptor (R03599, EC 4.4.1.16). Catalysed by cysteine desulfurase / selenocysteine lyase: sufS (E1B03_12165).
  Hydrogen selenide <=> Selenophosphoric acid. ATP + Hydrogen selenide + H2O <=> AMP + Selenophosphoric acid + Orthophosphate (R03595, EC 2.7.9.3). Catalysed by selenide, water dikinase: selD (E1B03_11685).
  Selenophosphoric acid <=> L-Selenocysteinyl-tRNA(Sec). L-Seryl-tRNA(Sec) + Selenophosphoric acid <=> L-Selenocysteinyl-tRNA(Sec) + Orthophosphate (R08219, EC 2.9.1.1). Catalysed by L-seryl-tRNA(Ser) seleniumtransferase: E1B03_03795, E1B03_25425.
  Linoleate <=> Phosphatidylcholine. Phosphatidylcholine + H2O <=> 1-Acyl-sn-glycero-3-phosphocholine + Linoleate (R07064, EC 3.1.1.4). Catalysed by phospholipase A1/A2: pldA.
  Glutaminyl-tRNA <=> L-Glutamine. ATP + L-Glutamine + tRNA(Gln) <=> AMP + Diphosphate + Glutaminyl-tRNA (R03652, EC 6.1.1.18). Catalysed by glutaminyl-tRNA synthetase: glnS (E1B03_08515).
  Phylloquinone <=> Phylloquinol. Phylloquinone + NADH + H+ <=> Phylloquinol + NAD+ (R03816, EC 1.6.5.2). Catalysed by NAD(P)H dehydrogenase (quinone): wrbA; NAD(P)H dehydrogenase (quinone): E1B03_03600.
  2',3'-Cyclic CMP <=> 3'-CMP. 2',3'-Cyclic CMP + H2O <=> 3'-CMP (R03929, EC 3.1.4.16). Catalysed by 2',3'-cyclic-nucleotide 2'-phosphodiesterase / 3'-nucleotidase: E1B03_03610.
  3'-CMP <=> Cytidine. 3'-CMP + H2O <=> Cytidine + Orthophosphate (R02370, EC 3.1.3.6). Catalysed by 2',3'-cyclic-nucleotide 2'-phosphodiesterase / 3'-nucleotidase: E1B03_03610; 5'/3'-nucleotidase: surE.
  3-Hydroxyisovaleryl-CoA <=> 3-Methylcrotonyl-CoA. 3-Hydroxyisovaleryl-CoA <=> 3-Methylcrotonyl-CoA + H2O (R04137, EC 4.2.1.17). Catalysed by 3-hydroxyacyl-CoA dehydrogenase / enoyl-CoA hydratase / 3-hydroxybutyryl-CoA epimerase: fadJ; 3-hydroxyacyl-CoA dehydrogenase / enoyl-CoA hydratase / 3-hydroxybutyryl-CoA epimerase / enoyl-CoA isomerase: fadB.
  alpha-D-Galactosyl-(1->4)-beta-D-galactosyl-(1->4)-beta-D-glucosyl-(1<->1)-ceramide <=> Lactosylceramide. alpha-D-Galactosyl-(1->4)-beta-D-galactosyl-(1->4)-beta-D-glucosyl-(1<->1)-ceramide + H2O <=> D-Galactose + Lactosylceramide (R03618, EC 3.2.1.22). Catalysed by alpha-galactosidase: melA.
  (2S,3S)-3-Hydroxy-2-methylbutanoyl-CoA <=> 2-Methylacetoacetyl-CoA. (2S,3S)-3-Hydroxy-2-methylbutanoyl-CoA + NAD+ <=> 2-Methylacetoacetyl-CoA + NADH + H+ (R04203, EC 1.1.1.35). Catalysed by 3-hydroxyacyl-CoA dehydrogenase / enoyl-CoA hydratase / 3-hydroxybutyryl-CoA epimerase: fadJ; 3-hydroxyacyl-CoA dehydrogenase / enoyl-CoA hydratase / 3-hydroxybutyryl-CoA epimerase / enoyl-CoA isomerase: fadB.
  (2S,3S)-3-Hydroxy-2-methylbutanoyl-CoA <=> 2-Methylbut-2-enoyl-CoA. (2S,3S)-3-Hydroxy-2-methylbutanoyl-CoA <=> 2-Methylbut-2-enoyl-CoA + H2O (R04204, EC 4.2.1.17). Catalysed by 3-hydroxyacyl-CoA dehydrogenase / enoyl-CoA hydratase / 3-hydroxybutyryl-CoA epimerase: fadJ; 3-hydroxyacyl-CoA dehydrogenase / enoyl-CoA hydratase / 3-hydroxybutyryl-CoA epimerase / enoyl-CoA isomerase: fadB.
  3-(3-Hydroxyphenyl)propanoic acid <=> 3-(2,3-Dihydroxyphenyl)propanoate. 3-(3-Hydroxyphenyl)propanoic acid + Oxygen + NADH + H+ <=> 3-(2,3-Dihydroxyphenyl)propanoate + H2O + NAD+ (R06786, EC 1.14.13.127). Catalysed by 3-(3-hydroxy-phenyl)propionate hydroxylase: E1B03_06440.
  Phenylpropanoate <=> cis-3-(Carboxy-ethyl)-3,5-cyclo-hexadiene-1,2-diol. Phenylpropanoate + Oxygen + NADH + H+ <=> cis-3-(Carboxy-ethyl)-3,5-cyclo-hexadiene-1,2-diol + NAD+ (R06782, EC 1.14.12.19). Catalysed by 3-phenylpropionate/trans-cinnamate dioxygenase ferredoxin reductase component: E1B03_19730; 3-phenylpropionate/trans-cinnamate dioxygenase subunit alpha: E1B03_19710; 3-phenylpropionate/trans-cinnamate dioxygenase subunit beta: E1B03_19715.
  cis-3-(Carboxy-ethyl)-3,5-cyclo-hexadiene-1,2-diol <=> 3-(2,3-Dihydroxyphenyl)propanoate. cis-3-(Carboxy-ethyl)-3,5-cyclo-hexadiene-1,2-diol + NAD+ <=> 3-(2,3-Dihydroxyphenyl)propanoate + NADH + H+ (R06784, EC 1.3.1.87). Catalysed by 2,3-dihydroxy-2,3-dihydrophenylpropionate dehydrogenase: hcaB.
  L-Selenocysteine <=> L-Selenocystathionine. O-Phosphorylhomoserine + L-Selenocysteine <=> L-Selenocystathionine + Orthophosphate (R04944, EC 2.5.1.48). Catalysed by cystathionine gamma-synthase: metB.
  L-Selenocystathionine <=> Selenohomocysteine. L-Selenocystathionine + H2O <=> Selenohomocysteine + Ammonia + Pyruvate (R04941, EC 4.4.1.13). Catalysed by cysteine-S-conjugate beta-lyase: metC; cysteine-S-conjugate beta-lyase: E1B03_06125, E1B03_12725.
  Selenohomocysteine <=> L-Selenomethionine. Selenohomocysteine + 5-Methyltetrahydropteroyltri-L-glutamate <=> L-Selenomethionine + Tetrahydropteroyltri-L-glutamate (R09365, EC 2.1.1.13, 2.1.1.14). Catalysed by 5-methyltetrahydrofolate--homocysteine methyltransferase: metH; 5-methyltetrahydropteroyltriglutamate--homocysteine methyltransferase: metE.
  L-Selenomethionine <=> Methaneselenol. L-Selenomethionine + H2O <=> Methaneselenol + Ammonia + 2-Oxobutanoate (R04770, EC 4.4.1.11). Catalysed by methionine-gamma-lyase: megL.
  L-Selenomethionine <=> Selenomethionyl-tRNA(Met). ATP + L-Selenomethionine + tRNA(Met) <=> AMP + Diphosphate + Selenomethionyl-tRNA(Met) (R04773, EC 6.1.1.10). Catalysed by methionyl-tRNA synthetase: metG (E1B03_17520).
  L-Selenocysteine <=> L-Selenocystathionine. O-Succinyl-L-homoserine + L-Selenocysteine <=> L-Selenocystathionine + Succinate (R04946, EC 2.5.1.48). Catalysed by cystathionine gamma-synthase: metB.
  2',3'-Cyclic GMP <=> Guanosine 3'-phosphate. 2',3'-Cyclic GMP + H2O <=> Guanosine 3'-phosphate (R05135, EC 3.1.4.16). Catalysed by 2',3'-cyclic-nucleotide 2'-phosphodiesterase / 3'-nucleotidase: E1B03_03610.
  Guanosine 3'-phosphate <=> Guanosine. Guanosine 3'-phosphate + H2O <=> Guanosine + Orthophosphate (R02148, EC 3.1.3.6). Catalysed by 2',3'-cyclic-nucleotide 2'-phosphodiesterase / 3'-nucleotidase: E1B03_03610; 5'/3'-nucleotidase: surE.
  trans-3-Chloroallyl aldehyde <=> trans-3-Chloro-2-propene-1-ol. trans-3-Chloro-2-propene-1-ol + NAD+ <=> trans-3-Chloroallyl aldehyde + NADH + H+ (R05233, EC 1.1.1.1). Catalysed by alcohol dehydrogenase: fucO; S-(hydroxymethyl)glutathione dehydrogenase / alcohol dehydrogenase: E1B03_13780; acetaldehyde dehydrogenase / alcohol dehydrogenase: adhE; alcohol dehydrogenase: yiaY.
  cis-3-Chloroallyl aldehyde <=> cis-3-Chloro-2-propene-1-ol. cis-3-Chloro-2-propene-1-ol + NAD+ <=> cis-3-Chloroallyl aldehyde + NADH + H+ (R05234, EC 1.1.1.1). Catalysed by alcohol dehydrogenase: fucO; S-(hydroxymethyl)glutathione dehydrogenase / alcohol dehydrogenase: E1B03_13780; acetaldehyde dehydrogenase / alcohol dehydrogenase: adhE; alcohol dehydrogenase: yiaY.
  cis-2-Chloro-4-carboxymethylenebut-2-en-1,4-olide <=> 2-Chloromaleylacetate. cis-2-Chloro-4-carboxymethylenebut-2-en-1,4-olide + H2O <=> 2-Chloromaleylacetate (R05511, EC 3.1.1.45). Catalysed by carboxymethylenebutenolidase: E1B03_01515, E1B03_22315.
  Biuret <=> Urea-1-carboxylate. Biuret + H2O <=> Urea-1-carboxylate + Ammonia (R05563, EC 3.5.1.84). Catalysed by biuret amidohydrolase: E1B03_20875.
  D-Galactarate <=> 5-Dehydro-4-deoxy-D-glucarate. D-Galactarate <=> 5-Dehydro-4-deoxy-D-glucarate + H2O (R05608, EC 4.2.1.42). Catalysed by galactarate dehydratase: garD (E1B03_23130); L-talarate/galactarate dehydratase: E1B03_13505.
  Reduced riboflavin <=> Riboflavin. Reduced riboflavin + NADP+ <=> Riboflavin + NADPH + H+ (R05707, EC 1.5.1.41). Catalysed by NAD(P)H-flavin reductase: E1B03_01575.
  Cobalt-precorrin 3 <=> Cobalt-precorrin 4. Cobalt-precorrin 3 + S-Adenosyl-L-methionine <=> Cobalt-precorrin 4 + S-Adenosyl-L-homocysteine (R05809, EC 2.1.1.131). Catalysed by precorrin-3B C17-methyltransferase / cobalt-factor III methyltransferase: E1B03_16660.
  D-Sorbitol <=> Sorbitol 6-phosphate. Protein N(pi)-phospho-L-histidine + D-Sorbitol <=> Protein histidine + Sorbitol 6-phosphate (R05820, EC 2.7.1.198). Catalysed by glucitol/sorbitol PTS system EIIA component: srlB (E1B03_20670); glucitol/sorbitol PTS system EIIB component: srlE (E1B03_20665); glucitol/sorbitol PTS system EIIC component: srlA (E1B03_20660).
  Sorbitol 6-phosphate <=> D-Fructose 6-phosphate. Sorbitol 6-phosphate + NAD+ <=> D-Fructose 6-phosphate + NADH + H+ (R07133, EC 1.1.1.140). Catalysed by sorbitol-6-phosphate 2-dehydrogenase: srlD (E1B03_20675).
  L-Allothreonine <=> Glycine. L-Allothreonine <=> Glycine + Acetaldehyde (R06171, EC 4.1.2.48). Catalysed by threonine aldolase: ltaE.
  (R,R)-Tartaric acid <=> 2-Hydroxy-3-oxosuccinate. (R,R)-Tartaric acid + NAD+ <=> 2-Hydroxy-3-oxosuccinate + NADH + H+ (R06180, EC 1.1.1.93). Catalysed by tartrate dehydrogenase/decarboxylase / D-malate dehydrogenase: E1B03_15685.
  Quinate <=> 3-Dehydroquinate. Quinate + NADP+ <=> 3-Dehydroquinate + NADPH + H+ (R06846, EC 1.1.1.282). Catalysed by quinate/shikimate dehydrogenase: ydiB.
  1-(1-Alkenyl)-sn-glycero-3-phosphoethanolamine <=> O-1-Alk-1-enyl-2-acyl-sn-glycero-3-phosphoethanolamine. O-1-Alk-1-enyl-2-acyl-sn-glycero-3-phosphoethanolamine + H2O <=> 1-(1-Alkenyl)-sn-glycero-3-phosphoethanolamine + Carboxylate (R07379, EC 3.1.1.4). Catalysed by phospholipase A1/A2: pldA.
  (R)-Lipoate <=> Lipoyl-AMP. ATP + (R)-Lipoate <=> Diphosphate + Lipoyl-AMP (R07770, EC 6.3.1.20). Catalysed by lipoate---protein ligase: lplA.
  4-Fluoromuconolactone <=> 2-Maleylacetate. 4-Fluoromuconolactone + H2O <=> 2-Maleylacetate + Hydrofluoric acid (R08121, EC 3.1.1.45). Catalysed by carboxymethylenebutenolidase: E1B03_01515, E1B03_22315.
  N-Acetyl-D-galactosamine <=> N-Acetyl-D-galactosamine 6-phosphate. N-Acetyl-D-galactosamine + Protein N(pi)-phospho-L-histidine <=> N-Acetyl-D-galactosamine 6-phosphate + Protein histidine (R08366, EC 2.7.1.-). Catalysed by N-acetylgalactosamine PTS system EIIA component: E1B03_23195; N-acetylgalactosamine PTS system EIIB component: agaV (E1B03_23180); N-acetylgalactosamine PTS system EIIC component: E1B03_23185; N-acetylgalactosamine PTS system EIID component: E1B03_23190.
  N-Acetyl-D-galactosamine 6-phosphate <=> D-Galactosamine 6-phosphate. N-Acetyl-D-galactosamine 6-phosphate + H2O <=> D-Galactosamine 6-phosphate + Acetate (R05168, EC 3.5.1.-). Catalysed by N-acetylgalactosamine-6-phosphate deacetylase: nagA (E1B03_23200).
  D-Galactosamine <=> D-Galactosamine 6-phosphate. D-Galactosamine + Protein N(pi)-phospho-L-histidine <=> D-Galactosamine 6-phosphate + Protein histidine (R08367, EC 2.7.1.-). Catalysed by N-acetylgalactosamine PTS system EIIA component: E1B03_23195.
  Ethanol <=> Acetaldehyde. Ethanol + Ubiquinone <=> Acetaldehyde + Ubiquinol (R09479, EC 1.1.5.5). Catalysed by alcohol dehydrogenase (quinone), cytochrome c subunit: E1B03_12355.
  Reduced riboflavin <=> Riboflavin. Reduced riboflavin + NAD+ <=> Riboflavin + NADH + H+ (R09750, EC 1.5.1.41). Catalysed by NAD(P)H-flavin reductase: E1B03_01575.
  1D-chiro-Inositol <=> 1-Keto-D-chiro-inositol. 1D-chiro-Inositol + NAD+ <=> 1-Keto-D-chiro-inositol + NADH + H+ (R09951, EC 1.1.1.369). Catalysed by myo-inositol 2-dehydrogenase / D-chiro-inositol 1-dehydrogenase: iolG.
  Linamarin <=> Acetone cyanohydrin. Linamarin + H2O <=> Acetone cyanohydrin + beta-D-Glucose (R10040, EC 3.2.1.21). Catalysed by beta-glucosidase: E1B03_12090, bglX.
  Propane-1,2-diol <=> Hydroxyacetone. Propane-1,2-diol + NAD+ <=> Hydroxyacetone + NADH + H+ (R10717, EC 1.1.1.6). Catalysed by glycerol dehydrogenase: E1B03_02140, E1B03_22835.
  L-Allothreonine <=> L-2-Amino-3-oxobutanoic acid. L-Allothreonine + NADP+ <=> L-2-Amino-3-oxobutanoic acid + NADPH + H+ (R10851, EC 1.1.1.381). Catalysed by 3-hydroxy acid dehydrogenase / malonic semialdehyde reductase: ydfG.
  (S)-2-Aminobutanoate <=> 2-Oxobutanoate. (S)-2-Aminobutanoate + 2-Oxoglutarate <=> 2-Oxobutanoate + L-Glutamate (R10991, EC 2.6.1.42). Catalysed by branched-chain amino acid aminotransferase: E1B03_01240.
  (S)-2-Aminobutanoate <=> gamma-L-Glutamyl-L-2-aminobutyrate. ATP + L-Glutamate + (S)-2-Aminobutanoate <=> ADP + Orthophosphate + gamma-L-Glutamyl-L-2-aminobutyrate (R10993, EC 6.3.2.2). Catalysed by glutamate---cysteine ligase: gshA.
  gamma-L-Glutamyl-L-2-aminobutyrate <=> Ophthalmate. ATP + gamma-L-Glutamyl-L-2-aminobutyrate + Glycine <=> ADP + Orthophosphate + Ophthalmate (R10994, EC 6.3.2.3). Catalysed by glutathione synthase: E1B03_00255, gshB.
  (R)-Lipoate <=> Enzyme N6-(lipoyl)lysine. ATP + (R)-Lipoate + [Lipoyl-carrier protein]-L-lysine <=> Protein N6-(lipoyl)lysine + AMP + Diphosphate (R11143, EC 6.3.1.20). Catalysed by lipoate---protein ligase: lplA.
  H. pylori KDO2-lipid IVA <=> Stearoyl-KDO2-lipid IVA. Octadecanoyl-[acyl-carrier protein] + H. pylori KDO2-lipid IVA <=> Stearoyl-KDO2-lipid IVA + Acyl-carrier protein (R12193, EC 2.3.1.-). Catalysed by Kdo2-lipid IVA lauroyltransferase/acyltransferase: lpxL.
  Acyl-[acyl-carrier protein] <=> Acyl phosphate. Acyl-[acyl-carrier protein] + Orthophosphate <=> Acyl phosphate + Acyl-carrier protein (R12240, EC 2.3.1.274). Catalysed by phosphate acyltransferase: plsX (E1B03_10580).
  (R)-Lipoate <=> Lipoylprotein. ATP + (R)-Lipoate + Glycine cleavage system H <=> Lipoylprotein + AMP + Diphosphate (R12433, EC 6.3.1.20). Catalysed by lipoate---protein ligase: lplA.
  Dihydrolipoate <=> Dihydrolipoyl-AMP. ATP + Dihydrolipoate <=> Dihydrolipoyl-AMP + Diphosphate (R12434). Catalysed by lipoate---protein ligase: lplA.
  Daidzin <=> Daidzein. Daidzin + H2O <=> Daidzein + beta-D-Glucose (R13051, EC 3.2.1.21). Catalysed by beta-glucosidase: E1B03_12090, bglX.
  Acyl-[acyl-carrier protein] + Malonyl-[acyl-carrier protein] <=> 3-Oxoacyl-[acyl-carrier protein] + CO2 + Acyl-carrier protein (R02768, EC 2.3.1.179, 2.3.1.41). Catalysed by 3-oxoacyl-[acyl-carrier-protein] synthase I: fabB; 3-oxoacyl-[acyl-carrier-protein] synthase II: fabF.

[Other genes on the map]
  cydX (E1B03_08845): cytochrome bd-I oxidase subunit CydX [K00424; EC 7.1.1.7]
  atpB (E1B03_01090): F0F1 ATP synthase subunit A [K02108]
  atpF (E1B03_01080): F-type H+-transporting ATPase subunit b [K02109]
  atpE (E1B03_01085): F-type H+-transporting ATPase subunit c [K02110]
  atpA (E1B03_01070): F0F1 ATP synthase subunit alpha [K02111; EC 7.1.2.2, 7.2.2.1]
  atpD (E1B03_01060): F0F1 ATP synthase subunit beta [K02112; EC 7.1.2.2, 7.2.2.1]
  atpH (E1B03_01075): F-type H+-transporting ATPase subunit delta [K02113]
  atpC (E1B03_01055): F-type H+-transporting ATPase subunit epsilon [K02114]
  atpG (E1B03_01065): F-type H+-transporting ATPase subunit gamma [K02115]
  E1B03_06880: cytochrome o ubiquinol oxidase subunit III [K02299]
  E1B03_15100: RbsD/FucU transporter [K02431; EC 5.1.3.29]
  fucU (E1B03_21340): L-fucose mutarotase [K02431; EC 5.1.3.29]
  nagB (E1B03_08505): glucosamine-6-phosphate deaminase [K02564; EC 3.5.99.6]
  rfaC (E1B03_25570): lipopolysaccharide heptosyltransferase RfaC [K02841; EC 2.4.99.23]
  rfaF (E1B03_25565): ADP-heptose--LPS heptosyltransferase RfaF [K02843; EC 2.4.99.24]
  E1B03_25610: UDP-glucose:(heptosyl)LPS alpha-1,3-glucosyltransferase [K02844; EC 2.4.1.-]
  E1B03_25575: O-antigen ligase domain-containing protein [K02847; EC 2.4.99.26]
  rfaP (E1B03_25605): lipopolysaccharide core heptose(I) kinase RfaP [K02848; EC 2.7.1.235]
  rfaQ (E1B03_25585): lipopolysaccharide core heptosyltransferase RfaQ [K02849; EC 2.4.99.25]
  E1B03_25600: UDP-glucose/galactose:(glucosyl)LPS alpha-1,2-glucosyl/galactosyltransferase [K03276; EC 2.4.1.-]
  E1B03_25595: lipopolysaccharide 1,2-glucosyltransferase [K03279; EC 2.4.1.58]
  torC (E1B03_07870): pentaheme c-type cytochrome TorC [K03532]
  torC (E1B03_17835): pentaheme c-type cytochrome TorC [K03532]
  torD (E1B03_07880): molecular chaperone TorD [K03533]
  torD (E1B03_17825): molecular chaperone TorD [K03533]
  E1B03_04965: peptidoglycan glycosyltransferase FtsI [K03587; EC 3.4.16.4]
  ftsI (E1B03_15795): peptidoglycan glycosyltransferase FtsI [K03587; EC 3.4.16.4]
  mtgA (E1B03_23550): monofunctional biosynthetic peptidoglycan transglycosylase [K03814; EC 2.4.99.28]
  E1B03_10775: NAD(P)/FAD-dependent oxidoreductase [K03885; EC 1.6.5.9]
  E1B03_24970: NAD(P)/FAD-dependent oxidoreductase [K03885; EC 1.6.5.9]
  mrcB (E1B03_05255): bifunctional glycosyl transferase/transpeptidase [K05365; EC 2.4.99.28, 3.4.16.4]
  mrcA (E1B03_24460): peptidoglycan glycosyltransferase/peptidoglycan DD-transpeptidase MrcA [K05366; EC 2.4.99.28, 3.4.16.4]
  pbpC (E1B03_19560): peptidoglycan glycosyltransferase PbpC [K05367; EC 2.4.99.28]
  mrdA (E1B03_08335): peptidoglycan DD-transpeptidase MrdA [K05515; EC 3.4.16.4]
  mrdA (E1B03_16070): penicillin-binding protein 2 [K05515; EC 3.4.16.4]
  dacA (E1B03_08320): serine-type D-Ala-D-Ala carboxypeptidase [K07258; EC 3.4.16.4]
  dacC (E1B03_09410): serine-type D-Ala-D-Ala carboxypeptidase [K07258; EC 3.4.16.4]
  dacD (E1B03_16835): serine-type D-Ala-D-Ala carboxypeptidase DacD [K07258; EC 3.4.16.4]
  dacB (E1B03_23425): serine-type D-Ala-D-Ala carboxypeptidase [K07259; EC 3.4.16.4, 3.4.21.-]
  E1B03_07890: cytochrome C [K07821]
  cbdX (E1B03_06190): cytochrome bd-II oxidase subunit CbdX [K22501; EC 7.1.1.7]

[Modules complete in this genome]
  Valine/isoleucine biosynthesis, pyruvate => valine / 2-oxobutanoate => isoleucine (M00019)
  Serine biosynthesis, glycerate-3P => serine (M00020)
  Cysteine biosynthesis, serine => cysteine (M00021)
  Shikimate pathway, phosphoenolpyruvate + erythrose-4P => chorismate (M00022)
  Tryptophan biosynthesis, chorismate => tryptophan (M00023)
  Phenylalanine biosynthesis, chorismate => phenylpyruvate => phenylalanine (M00024)
  Tyrosine biosynthesis, chorismate => HPP => tyrosine (M00025)
  Riboflavin biosynthesis, plants and bacteria, GTP => riboflavin/FMN/FAD (M00125)
  Tetrahydrofolate biosynthesis, GTP => THF (M00126)
  Fumarate reductase, prokaryotes (M00150)
  C10-C20 isoprenoid biosynthesis, bacteria (M00364)
  Histidine biosynthesis, PRPP => histidine (M00026)
  Ornithine biosynthesis, glutamate => ornithine (M00028)
  Thiamine biosynthesis, prokaryotes, AIR (+ DXP/tyrosine) => TMP/TPP (M00127)
  De novo purine biosynthesis, PRPP + glutamine => IMP (M00048)
  Adenine ribonucleotide biosynthesis, IMP => ADP,ATP (M00049)
  Guanine ribonucleotide biosynthesis, IMP => GDP,GTP (M00050)
  De novo pyrimidine biosynthesis, glutamine (+ PRPP) => UMP (M00051)
  Pyrimidine ribonucleotide biosynthesis, UMP => UDP/UTP,CDP/CTP (M00052)
  Deoxyribonucleotide biosynthesis, ADP/GDP/CDP/UDP => dATP/dGTP/dCTP/dUTP (M00053)
  beta-Oxidation, acyl-CoA synthesis (M00086)
  GABA biosynthesis, prokaryotes, putrescine => GABA (M00136)
  KDO2-lipid A biosynthesis, Raetz pathway, LpxL-LpxM type (M00060)
  Glucuronate degradation, glucuronate => pyruvate + glyceraldehyde-3P (M00061)
  CMP-KDO biosynthesis, ribulose-5P => CMP-KDO (M00063)
  ADP-LDmanHep biosynthesis, sedoheptulose-7P => ADP-LDmanHep (M00064)
  Cytochrome bd ubiquinol oxidase (M00153)
  Histidine degradation, histidine => N-formiminoglutamate => glutamate (M00045)
  NADH:quinone oxidoreductase, prokaryotes (M00144)
  Succinate dehydrogenase, prokaryotes (M00149)
  Citrate cycle, first carbon oxidation, oxaloacetate => 2-oxoglutarate (M00010)
  Citrate cycle, second carbon oxidation, 2-oxoglutarate => oxaloacetate (M00011)
  Glyoxylate cycle (M00012)
  Glycolysis, core module involving three-carbon compounds (M00002)
  Gluconeogenesis, oxaloacetate => fructose-6P (M00003)
  Pentose phosphate pathway (Pentose phosphate cycle) (M00004)
  PRPP biosynthesis, ribose-5P => PRPP (M00005)
  Pentose phosphate pathway, oxidative phase, glucose-6P => ribulose-5P (M00006)
  Glycolysis (Embden-Meyerhof pathway), glucose => pyruvate (M00001)
  NAD biosynthesis, aspartate => quinolinate => NAD (M00115)
  Menaquinone biosynthesis, chorismate (+ polyprenyl-PP) => menaquinol (M00116)
  Ubiquinone biosynthesis, prokaryotes, chorismate (+ polyprenyl-PP) => ubiquinol (M00117)
  Glutathione biosynthesis, glutamate => glutathione (M00118)
  Pantothenate biosynthesis, valine/L-aspartate => pantothenate (M00119)
  Pentose phosphate pathway, non-oxidative phase, fructose-6P => ribose-5P (M00007)
  Entner-Doudoroff pathway, glucose-6P => glyceraldehyde-3P + pyruvate (M00008)
  Citrate cycle (TCA cycle, Krebs cycle) (M00009)
  Proline biosynthesis, glutamate => proline (M00015)
  Lysine biosynthesis, succinyl-DAP pathway, aspartate => lysine (M00016)
  Methionine biosynthesis, aspartate => homoserine => methionine (M00017)
  Threonine biosynthesis, aspartate => homoserine => threonine (M00018)
  Coenzyme A biosynthesis, pantothenate => CoA (M00120)
  Heme biosynthesis, plants and bacteria, glutamate => heme (M00121)
  Cobalamin biosynthesis, cobyrinate a,c-diamide => cobalamin (M00122)
  Biotin biosynthesis, pimeloyl-ACP/CoA => biotin (M00123)
  Pyridoxal phosphate biosynthesis, erythrose-4P => pyridoxal-P (M00124)
  C5 isoprenoid biosynthesis, non-mevalonate pathway (M00096)
  Assimilatory sulfate reduction, sulfate => H2S (M00176)
  Trans-cinnamate degradation, trans-cinnamate => acetyl-CoA (M00545)
  UDP-Glc biosynthesis, Glc => UDP-Glc (M00549)
  Ascorbate degradation, ascorbate => D-xylulose-5P (M00550)
  Galactonate degradation, De Ley-Doudoroff pathway, galactonate => glycerate-3P (M00552)
  Glycine cleavage system (M00621)
  Galactose degradation, Leloir pathway, galactose => alpha-D-glucose-1P (M00632)
  Und-P-alpha-L-Ara4N biosynthesis, UDP-Glc => UDP-L-Ara4FN => Und-P-alpha-L-Ara4N (M00761)
  UDP-Gal biosynthesis, Gal => UDP-Gal (M00554)
  Dissimilatory nitrate reduction, nitrate => ammonia (M00530)
  Isoleucine biosynthesis, threonine => 2-oxobutanoate => isoleucine (M00570)
  Pimeloyl-ACP biosynthesis, BioC-BioH pathway, malonyl-ACP => pimeloyl-ACP (M00572)
  Galacturonate degradation, bacteria, galacturonate => pyruvate + glyceraldehyde-3P (M00631)
  F-type ATPase, prokaryotes and chloroplasts (M00157)
  Phosphate acetyltransferase-acetate kinase pathway, acetyl-CoA => acetate (M00579)
  Leucine biosynthesis, 2-oxoisovalerate => 2-oxoisocaproate (M00432)
  Fatty acid biosynthesis, initiation (M00082)
  Fatty acid biosynthesis, elongation (M00083)
  CAM (Crassulacean acid metabolism), dark (M00168)
  Pyruvate oxidation, pyruvate => acetyl-CoA (M00307)
  beta-Oxidation (M00087)
  Phosphatidylethanolamine (PE) biosynthesis, PA => PS => PE (M00093)
  Arginine biosynthesis, ornithine => arginine (M00844)
  Siroheme biosynthesis, glutamyl-tRNA => siroheme (M00846)
  Glycogen degradation, glycogen => glucose-6P (M00855)
  Glycogen biosynthesis, glucose-1P => glycogen/starch (M00854)
  Arginine succinyltransferase pathway, arginine => glutamate (M00879)
  Lipoic acid biosynthesis, plants and bacteria, octanoyl-ACP => dihydrolipoyl-E2/H (M00881)
  Molybdenum cofactor biosynthesis, GTP => molybdenum cofactor (M00880)
  Pyrimidine deoxyribonucleotide biosynthesis, UDP => dTTP (M00938)
  Proline degradation, proline => glutamate (M00970)
  Lysine degradation, bacteria, L-lysine => succinate (M00956)
  UDP-GlcNAc biosynthesis, prokaryotes, Fru-6P => UDP-GlcNAc (M00909)
  Thiamine salvage pathway, HMP/HET => TMP (M00899)
  UDP-MurNAc biosynthesis, Fru-6P => UDP-MurNAc (M00995)
  GDP-L-Fuc biosynthesis, GDP-Man => GDP-L-Fuc (M01016)
  PreQ1 biosynthesis, GTP => 7-Aminomethyl-7-deazaguanine (M00988)
  UDP-GlcA/GalA biosynthesis, UDP-Glc => UDP-GlcA => UDP-GalA (M00999)
  UDP-ManNAcA biosynthesis, UDP-GlcNAc => UDP-ManNAcA (M01014)
  dTDP-D-Fuc4NAc biosynthesis, Glc-1P => dTDP-D-Fuc4NAc (M01025)
  Methylcitrate cycle (M00982)
  GDP-Man biosynthesis, Fru-6P => GDP-Man (M01000)
